# Cardiolipin Biosynthesis CL(10:0/11:0/19:0/23:0) (SMP0176095, PW177787)

Organism: Homo sapiens
Category: Metabolic

## Description
Cardiolipin (CL) is an important component of the inner mitochondrial membrane where it constitutes about 20% of the total lipid composition. It is essential for the optimal function of numerous enzymes that are involved in mitochondrial energy metabolism (Wikipedia). Cardiolipin biosynthesis occurs mainly in the mitochondria, but there also exists an alternative synthesis route for CDP-diacylglycerol that takes place in the endoplasmic reticulum. This second route may supplement this pathway. All membrane-localized enzymes are coloured dark green in the image. First, dihydroxyacetone phosphate (or glycerone phosphate) from glycolysis is used by the cytosolic enzyme glycerol-3-phosphate dehydrogenase [NAD(+)] to synthesize sn-glycerol 3-phosphate. Second, the mitochondrial outer membrane enzyme glycerol-3-phosphate acyltransferase esterifies an acyl-group to the sn-1 position of sn-glycerol 3-phosphate to form 1-acyl-sn-glycerol 3-phosphate (lysophosphatidic acid or LPA). Third, the enzyme 1-acyl-sn-glycerol-3-phosphate acyltransferase converts LPA into phosphatidic acid (PA or 1,2-diacyl-sn-glycerol 3-phosphate) by esterifying an acyl-group to the sn-2 position of the glycerol backbone. PA is then transferred to the inner mitochondrial membrane to continue cardiolipin synthesis. Fourth, magnesium-dependent phosphatidate cytidylyltransferase catalyzes the conversion of PA into CDP-diacylglycerol. Fifth, CDP-diacylglycerol--glycerol-3-phosphate 3-phosphatidyltransferase synthesizes phosphatidylglycerophosphate (PGP). Sixth, phosphatidylglycerophosphatase and protein-tyrosine phosphatase dephosphorylates PGP to form phosphatidylglycerol (PG). Last, cardiolipin synthase catalyzes the synthesis of cardiolipin by transferring a phosphatidyl group from a second CDP-diacylglycerol to PG. It requires a divalent metal cation cofactor.

## References
PMID 16678169, PMID 21173190, PMID 22409430, PMID 18238778, PMID 16460752, PMID 24549054, PMID 7772607, PMID 14702039, PMID 17974005